2016_01_15_wt_biomass_reduction (marichards/methanococcus): Archaeal Lipids
Organism: an organism or community that the file does not name
6 reactions and 4 genes.

reaction | equation | compartment | EC | gene rule | PMID
rxn01213[c0]: Dimethylallyl-diphosphate:isopentenyl-diphosphate | Isopentenyldiphosphate + DMAPP <-> PPi + Geranyldiphosphate | cytosol | 2.5.1.1, 2.5.1.10, 2.5.1.29 | mmp0045 | -
rxn01466[c0]: Geranyl-diphosphate:isopentenyl-diphosphate geranyltrans-transferase | Isopentenyldiphosphate + Geranyldiphosphate <-> PPi + Farnesyldiphosphate | cytosol | 2.5.1.1, 2.5.1.10, 2.5.1.29 | mmp0045 | -
rxn01486[c0]: trans,trans-Farnesyl-diphosphate:isopentenyl-diphosphate | Isopentenyldiphosphate + Farnesyldiphosphate -> PPi + Geranylgeranyl diphosphate | cytosol | 2.5.1.29 | mmp0045 | -
rxn11998[c0]: Geranylgeranylglyceryl phosphate synthase | Geranylgeranyl diphosphate + Glycerol-3-phosphate <-> PPi + sn-3-O-(Geranylgeranyl)glycerol 1-phosphate | cytosol | 2.5.1.41 | mmp0007 | -
rxn03114[c0]: Geranylgeranyl diphosphate:sn-3-O-(geranylgeranyl)glycerol | Geranylgeranyl diphosphate + sn-3-O-(Geranylgeranyl)glycerol 1-phosphate <-> PPi + 2,3-Bis-O-(geranylgeranyl)glycerol 1-phosphate | cytosol | 2.5.1.42 | mmp1677 | -
rxn14345[c0]: CTP:2,3-bis-O-(geranylgeranyl)-sn-glycerol-1-phosphatecytidylyltransferase | CTP + 2,3-Bis-O-(geranylgeranyl)glycerol 1-phosphate <-> PPi + CDP-2,3-bis-O-(geranylgeranyl)-sn-glycerol | cytosol | 2.7.7.67 | mmp1698 | -

Genes: mmp0045, mmp0007, mmp1677, mmp1698